Organism: Bos taurus
Category: Metabolite Pathway / Metabolic
Propagated by homology from SMP0034589

Summary
A triglyceride (TG, triacylglycerol, TAG, or triacylglyceride) is an ester derived from glycerol and three fatty acids. Triglycerides are the main constituents of body fat in humans and other animals, as well as vegetable fat. They are also present in the blood to enable the bidirectional transference of adipose fat and blood glucose from the liver, and are a major component of human skin oils. (Wikipedia) De novo biosynthesis of triglycerides is also known as the phosphatidic acid pathway, and it is mainly associated with the liver and adipose tissue. All membrane-localized enzymes are coloured dark green in the image. First, dihydroxyacetone phosphate (or glycerone phosphate) from glycolysis is used by the cytosolic enzyme glycerol-3-phosphate dehydrogenase [NAD(+)] to synthesize sn-glycerol 3-phosphate. Second, the mitochondrial outer membrane enzyme glycerol-3-phosphate acyltransferase esterifies an acyl-group to the sn-1 position of sn-glycerol 3-phosphate to form 1-acyl-sn-glycerol 3-phosphate (lysophosphatidic acid or LPA). The next three steps are localized to the endoplasmic reticulum membrane. The enzyme 1-acyl-sn-glycerol-3-phosphate acyltransferase converts LPA into phosphatidic acid (1,2-diacyl-sn-glycerol 3-phosphate) by esterifying an acyl-group to the sn-2 position of the glycerol backbone. Next, magnesium-dependent phosphatidate phosphatase catalyzes the conversion of phosphatidic acid into diacylglycerol. Last, the enzyme diacylglycerol O-acyltransferase synthesizes triacylglycerol from diacylglycerol and a fatty acyl-CoA.

Reactions among these elements
1. Dihydroxyacetone phosphate + NADH => Glycerol 3-phosphate + NAD; enzyme: Glycerol-3-phosphate dehydrogenase [NAD(+)], cytoplasmic (GPD1)
2. Eicosadienoyl-CoA + Glycerol 3-phosphate => Coenzyme A + LysoPA(20:2(11Z,14Z)/0:0); enzyme: Glycerol-3-phosphate acyltransferase (GNPAT)
3. LysoPA(20:2(11Z,14Z)/0:0) + cis-Vaccenoyl-CoA => Coenzyme A + PA(20:2(11Z,14Z)/18:1(11Z)); enzyme: 1-Acyl-sn-glycerol-3-phosphate acyltransferase
4. PA(20:2(11Z,14Z)/18:1(11Z)) + Water => DG(20:2(11Z,14Z)/18:1(11Z)/0:0) + Phosphate; enzyme: Phosphatidate phosphatase
5. DG(20:2(11Z,14Z)/18:1(11Z)/0:0) + Osbondoyl-CoA => TG(20:2(11Z,14Z)/18:1(11Z)/22:5(4Z,7Z,10Z,13Z,16Z)) + Coenzyme A; enzyme: Diacylglycerol O-acyltransferase

Proteins
Glycerol-3-phosphate dehydrogenase [NAD(+)], cytoplasmic (GPD1, Q5EA88)

Metabolites
cis-Vaccenoyl-CoA; Coenzyme A; DG(20:2(11Z,14Z)/18:1(11Z)/0:0); Dihydroxyacetone phosphate; Eicosadienoyl-CoA; Glycerol 3-phosphate; Hydrogen Ion; LysoPA(20:2(11Z,14Z)/0:0); NAD; NADH; Osbondoyl-CoA; PA(20:2(11Z,14Z)/18:1(11Z)); Phosphate; TG(20:2(11Z,14Z)/18:1(11Z)/22:5(4Z,7Z,10Z,13Z,16Z)); Water

References
PMID 16305752, PMID 16276094, PMID 11860120, PMID 19393038, PMID 11827942, PMID 12077321

Pathway: De Novo Triacylglycerol Biosynthesis TG(20:2(11Z,14Z)/18:1(11Z)/22:5(4Z,7Z,10Z,13Z,16Z)) (SMP0160239, PW161908)